Streptomycin biosynthesis - Cronobacter sakazakii ATCC 29544
KEGG pathway csj00521
Organism: Cronobacter sakazakii ATCC 29544 (Prokaryotes > Bacteria > Enterobacteria > Cronobacter)
The steps and any description are KEGG's general ones. This genome's genes are matched to them by orthology.
Class: Metabolism > Biosynthesis of other secondary metabolites

dTDP-L-Rha biosynthesis, Glc-1P => dTDP-L-Rha (module M00793, partly present)
1. D-Glucose 1-phosphate => dTDP-glucose. dTTP + D-Glucose 1-phosphate <=> Diphosphate + dTDP-glucose (R02328, EC 2.7.7.24). Catalysed by glucose-1-phosphate thymidylyltransferase: CSK29544_02498.
2. dTDP-glucose => dTDP-4-oxo-6-deoxy-D-glucose. dTDP-glucose <=> dTDP-4-oxo-6-deoxy-D-glucose + H2O (R06513, EC 4.2.1.46). Catalysed by dTDP-glucose 4,6-dehydratase: CSK29544_02497.
3. dTDP-4-oxo-6-deoxy-D-glucose => dTDP-4-dehydro-beta-L-rhamnose. Reaction R06514. No gene is listed for this step.
4. dTDP-4-dehydro-beta-L-rhamnose => dTDP-L-rhamnose. Reaction R02777. No gene is listed for this step.

Further reactions
* D-Glucose 1-phosphate <=> D-Glucose 6-phosphate (R08639, EC 5.4.2.2). Catalysed by phosphoglucomutase: CSK29544_03944.
* 1D-myo-Inositol 3-phosphate => myo-Inositol. 1D-myo-Inositol 3-phosphate + H2O <=> myo-Inositol + Orthophosphate (R01187, EC 3.1.3.25). Catalysed by myo-inositol-1(or 4)-monophosphatase: CSK29544_01928.
* myo-Inositol => 2,4,6/3,5-Pentahydroxycyclohexanone. myo-Inositol + NAD+ <=> 2,4,6/3,5-Pentahydroxycyclohexanone + NADH + H+ (R01183, EC 1.1.1.18). Catalysed by myo-inositol 2-dehydrogenase / D-chiro-inositol 1-dehydrogenase: CSK29544_04260.
* D-Glucose => D-Glucose 6-phosphate. ATP + D-Glucose <=> ADP + D-Glucose 6-phosphate (R00299, EC 2.7.1.2). Catalysed by glucokinase: CSK29544_02058.
